Quorum sensing - Acinetobacter baumannii D1279779
KEGG pathway abad02024
Organism: Acinetobacter baumannii D1279779 (Prokaryotes > Bacteria > other Gammaproteobacteria > Acinetobacter)
Derived from the reference map by orthology, which does not show that the pathway is active here.
Class: Cellular Processes > Cellular community - prokaryotes

Quorum sensing (QS) is a regulatory system that allows bacteria to share information about cell density and adjust gene expression accordingly. All QS bacteria produce and release chemical signal molecules called autoinducers (AIs) that increase in concentration as a function of cell density. The most commonly studied AIs belong to one of the following three categories: acylated homoserine lactones, also referred to as AI-1, used by Gram-negative bacteria; peptide signals, used by Gram-positive bacteria; and AI-2, used by both Gram-negative and Gram-positive bacteria. QS can be divided into at least 4 steps: production of AIs by the bacterial cell; release of AIs, either actively or passively, into the surrounding environment; recognition of AIs by specific receptors; and leading to changes in gene regulation once they exceed a threshold concentration. The processes controlled by QS include virulence, competence, conjugation, antibiotic production, motility, sporulation, and biofilm formation.

Interactions and regulation (reference wiring, genes placed by orthology)
qseC activates qseB and kdpE by phosphorylation.
vfr/ABD1_14790 [crp] induces expression of zur.

Genes
ABD1_21120: RNA-binding protein Hfq [K03666]
trpE (ABD1_02560): anthranilate synthase, aminase component [K01657; EC 4.1.3.27]
trpG (ABD1_23520): anthranilate synthase component II [K01658; EC 4.1.3.27]
ABD1_01150: putative N-acylhomoserine lactone synthase [K13061; EC 2.3.1.184]
aro (ABD1_19280): phospho-2-dehydro-3-deoxyheptonate aldolase [K01626; EC 2.5.1.54]
aro (ABD1_16500): phospho-2-dehydro-3-deoxyheptonate aldolase [K01626; EC 2.5.1.54]
qseC (ABD1_26970): two-component sensor kinase transcription regulator protein [K07645; EC 2.7.13.3]
qseB (ABD1_26980): two-component system response regulator [K07666]
kdpE (ABD1_21360): DNA-binding response regulator [K07667]
fadD (ABD1_01930): long chain fatty acid CoA ligase [K01897; EC 6.2.1.3]
fadD (ABD1_18410): long chain fatty acid CoA ligase [K01897; EC 6.2.1.3]
vfr (ABD1_11920): cyclic AMP receptor protein [K10914]
ABD1_14790: cyclic nucleotide-binding domain protein [K10914]
zur (ABD1_01480): zinc uptake regulation protein [K09823]
ribA (ABD1_29940): GTP cyclohydrolase II [K01497; EC 3.5.4.25]
ribD (ABD1_02070): bifinctional diaminohydroxyphosphoribosylaminopyrimidine deaminase/5-amino-6-(5-phosphoribosylamino)uracil reductase [K11752; EC 3.5.4.26, 1.1.1.193]
ABD1_03660: hypothetical protein [K09936]
oprM (ABD1_26840): major intrinsic multiple antibiotic resistance efflux outer membrane protein precursor [K18139]
ABD1_15960: dipeptide-binding ABC transporter, periplasmic substrate-binding component [K02035]
ABD1_15980: dipeptide transport system permease protein DppB [K02033]
ABD1_15990: oligopeptide transport system permease protein OppC [K02034]
ABD1_16000: dipeptide transport ATP-binding protein DppD [K02031, K02032]
oxaA (ABD1_33960): inner membrane protein translocase component YidC [K03217]
secE (ABD1_02580): preprotein translocase subunit [K03073]
secG (ABD1_03070): preprotein translocase subunit [K03075]
secY (ABD1_29460): preprotein translocase subunit secY [K03076]
yajC (ABD1_28560): preprotein translocase subunit YajC [K03210]
secA (ABD1_28060): preprotein translocase subunit SecA [K03070; EC 7.4.2.8]
ftsY (ABD1_19520): cell division protein [K03110]
secB (ABD1_04980): protein export cytoplasm chaperone protein [K03071]
ffh (ABD1_07490): signal recognition particle, subunit Ffh SRP54 [K03106; EC 3.6.5.4]
plcD (ABD1_00420): phospholipase C 4 precursor [K01114; EC 3.1.4.3]
plc (ABD1_20510): phospholipase C [K01114; EC 3.1.4.3]

Compounds on the reference map, across all species
Oxygen; Orthophosphate; Sulfate; Succinate semialdehyde; 4-Aminobutanoate; L-Noradrenaline; L-Adrenaline; L-Fucose; N-Butyryl-L-homoserine lactone; N-(3-Oxooctanoyl)homoserine lactone; N-Heptanoylhomoserine lactone; N-(3-Hydroxy-7-cis-tetradecenoyl)homoserine lactone; 2-Heptyl-3-hydroxy-quinolone; AI-2; 3',5'-Cyclic diGMP; CAI-1; N-Acyl-L-homoserine lactone; cis-11-Methyl-2-dodecenoic acid; 2-Heptyl-4(1H)-quinolone; N-(4-Coumaroyl)-L-homoserine lactone; (4S)-4-Hydroxy-5-phosphooxypentane-2,3-dione; N-(3-Hydroxybutanoyl)-L-homoserine lactone; N-Hexanoyl-L-homoserine lactone; N-(3-Oxohexanoyl)-L-homoserine lactone; N-Octanoyl-L-homoserine lactone; N-3-Hydroxyoctanoyl-L-homoserine lactone; N-3-Oxo-dodecanoyl-L-homoserine lactone; cis-2-Dodecenoic acid; AIP-1; CSP; CSP; Blp; SHP2; SHP3; cCF10; iCF10; cAD1; iAD1; ComX pheromone; PhrA pentapeptide; PhrC pentapeptide; PhrE pentapeptide; PhrF pentapeptide; PhrG pentapeptide; PhrH pentapeptide; PhrK pentapeptide; NprX peptide; PapR peptide; AIP-2; AIP-3; AIP-4; AgrD peptide; AgrD1 peptide; GBAP; R-THMF

Related pathways
Flagellar assembly
